output_orthofinder_from_IAI1 (PaulineGHG/aucomana): L-ascorbate degradation II (bacterial, aerobic)
Organism: an organism or community that the file does not name
3 reactions and 7 genes.

reaction | equation | compartment | EC | gene rule | PMID
RXN0-705: 3-keto-L-gulonate 6-phosphate decarboxylase | H+ + 3-dehydro-L-gulonate 6-phosphate -> L-xylulose 5-phosphate + CO2 | cytosol | - | (c5285) or (c4404) | -
LXULRU5P-RXN: L-xylulose 5-phosphate 3-epimerase | L-xylulose 5-phosphate -> L-ribulose 5-phosphate | cytosol | - | (c5287) or (c4405) | -
RIBULPEPIM-RXN: L-ribulose-5-phosphate 4-epimerase | L-ribulose 5-phosphate <-> D-xylulose 5-phosphate | cytosol | - | (c5288) or (c0073) or (c4406) | -

Genes: c5287, c4405, c5288, c0073, c4406, c5285, c4404